# Biosynthesis of cofactors - Echinicola strongylocentroti (part 1 of 2)
KEGG pathway est01240
Organism: Echinicola strongylocentroti (Prokaryotes > Bacteria > Bacteroidota > Echinicola)
The steps and any description are KEGG's general ones. This genome's genes are matched to them by orthology.
Class: Pathway map

Heme biosynthesis, plants and bacteria, glutamate => heme (module M00121, complete in this genome)
Step 1: L-Glutamate => L-Glutamyl-tRNA(Glu). tRNA(Glu) + L-Glutamate + ATP <=> L-Glutamyl-tRNA(Glu) + Diphosphate + AMP (R05578, EC 6.1.1.17). Catalysed by glutamyl-tRNA synthetase: DN752_12850.
Step 2: L-Glutamyl-tRNA(Glu) => (S)-4-Amino-5-oxopentanoate. L-Glutamyl-tRNA(Glu) + NADPH + H+ <=> (S)-4-Amino-5-oxopentanoate + tRNA(Glu) + NADP+ (R04109, EC 1.2.1.70). Catalysed by glutamyl-tRNA reductase: DN752_07205, hemA (DN752_18290).
Step 3: (S)-4-Amino-5-oxopentanoate => 5-Aminolevulinate. 5-Aminolevulinate <=> (S)-4-Amino-5-oxopentanoate (R02272, EC 5.4.3.8). Catalysed by glutamate-1-semialdehyde 2,1-aminomutase: hemL (DN752_07285).
Step 4: 5-Aminolevulinate => Porphobilinogen. 2 5-Aminolevulinate <=> Porphobilinogen + 2 H2O (R00036, EC 4.2.1.24). Catalysed by porphobilinogen synthase: DN752_09240.
Step 5: Porphobilinogen => Hydroxymethylbilane. 4 Porphobilinogen + H2O <=> Hydroxymethylbilane + 4 Ammonia (R00084, EC 2.5.1.61). Catalysed by hydroxymethylbilane synthase: DN752_14695.
Step 6: Hydroxymethylbilane => Uroporphyrinogen III. Hydroxymethylbilane <=> Uroporphyrinogen III + H2O (R03165, EC 4.2.1.75). Catalysed by uroporphyrinogen-III synthase: DN752_09480.
Step 7: Uroporphyrinogen III => Coproporphyrinogen III. Uroporphyrinogen III <=> Coproporphyrinogen III + 4 CO2 (R03197, EC 4.1.1.37). Catalysed by uroporphyrinogen decarboxylase: hemE (DN752_14585).
Step 8: Coproporphyrinogen III => Protoporphyrinogen IX. Coproporphyrinogen III + Oxygen <=> Protoporphyrinogen IX + 2 CO2 + 2 H2O (R03220, EC 1.3.3.3). Catalysed by coproporphyrinogen III oxidase: DN752_01950. Alternatively: Coproporphyrinogen III + 2 S-Adenosyl-L-methionine <=> Protoporphyrinogen IX + 2 CO2 + 2 L-Methionine + 2 5'-Deoxyadenosine (R06895, EC 1.3.98.3). Catalysed by oxygen-independent coproporphyrinogen III oxidase: hemN (DN752_03690).
Step 9: Protoporphyrinogen IX => Protoporphyrin. Protoporphyrinogen IX + 3 Acceptor <=> Protoporphyrin + 3 Reduced acceptor (R12605, EC 1.3.99.-). Catalysed by protoporphyrinogen IX oxidase: DN752_06595.
Step 10: Protoporphyrin => Heme. Protoporphyrin + Fe2+ <=> Heme + 2 H+ (R00310, EC 4.98.1.1). Catalysed by protoporphyrin/coproporphyrin ferrochelatase: DN752_09575.

Tetrahydrofolate biosynthesis, GTP => THF (module M00126, complete in this genome)
Step 1: GTP => Formamidopyrimidine nucleoside triphosphate. GTP + H2O <=> Formamidopyrimidine nucleoside triphosphate (R00428, EC 3.5.4.16). Catalysed by GTP cyclohydrolase IA: DN752_16360.
Step 2: Formamidopyrimidine nucleoside triphosphate => 2,5-Diaminopyrimidine nucleoside triphosphate. Formamidopyrimidine nucleoside triphosphate + H2O <=> 2,5-Diaminopyrimidine nucleoside triphosphate + Formate (R05046, EC 3.5.4.16). Catalysed by GTP cyclohydrolase IA: DN752_16360.
Step 3: 2,5-Diaminopyrimidine nucleoside triphosphate <=> 2,5-Diamino-6-(5'-triphosphoryl-3',4'-trihydroxy-2'-oxopentyl)-amino-4-oxopyrimidine (R05048, EC 3.5.4.16). Catalysed by GTP cyclohydrolase IA: DN752_16360.
Step 4: 2,5-Diamino-6-(5'-triphosphoryl-3',4'-trihydroxy-2'-oxopentyl)-amino-4-oxopyrimidine => 7,8-Dihydroneopterin 3'-triphosphate. 7,8-Dihydroneopterin 3'-triphosphate + H2O <=> 2,5-Diamino-6-(5'-triphosphoryl-3',4'-trihydroxy-2'-oxopentyl)-amino-4-oxopyrimidine (R04639, EC 3.5.4.16). Catalysed by GTP cyclohydrolase IA: DN752_16360.
Step 5: 7,8-Dihydroneopterin 3'-triphosphate => Dihydroneopterin phosphate. Reaction R04638. No gene is listed for this step.
Step 6: Dihydroneopterin phosphate => 7,8-Dihydroneopterin. Reaction R04621. No gene is listed for this step.
  Alternative to steps 5-6: 7,8-Dihydroneopterin 3'-triphosphate => 7,8-Dihydroneopterin. 7,8-Dihydroneopterin 3'-triphosphate + 3 H2O <=> 7,8-Dihydroneopterin + 3 Orthophosphate (R04620, EC 3.1.3.1). Catalysed by alkaline phosphatase: DN752_19230; alkaline phosphatase D: DN752_20895, DN752_22840.
Step 7: 7,8-Dihydroneopterin => 6-(Hydroxymethyl)-7,8-dihydropterin. 7,8-Dihydroneopterin <=> Glycolaldehyde + 6-(Hydroxymethyl)-7,8-dihydropterin (R03504, EC 4.1.2.25). Catalysed by 7,8-dihydroneopterin aldolase/epimerase/oxygenase: folB (DN752_07090).
Step 8: 6-(Hydroxymethyl)-7,8-dihydropterin => 6-Hydroxymethyl-7,8-dihydropterin diphosphate. ATP + 6-(Hydroxymethyl)-7,8-dihydropterin <=> AMP + 6-Hydroxymethyl-7,8-dihydropterin diphosphate (R03503, EC 2.7.6.3). Catalysed by 2-amino-4-hydroxy-6-hydroxymethyldihydropteridine diphosphokinase: folK (DN752_20270).
Step 9: From the product of step 7: 6-(Hydroxymethyl)-7,8-dihydropterin => Dihydropteroate. 6-(Hydroxymethyl)-7,8-dihydropterin + 4-Aminobenzoate <=> Dihydropteroate + H2O (R03066, EC 2.5.1.15). Catalysed by dihydropteroate synthase: folP (DN752_07255).
Step 10: From the product of step 8: 6-Hydroxymethyl-7,8-dihydropterin diphosphate => Dihydropteroate. 6-Hydroxymethyl-7,8-dihydropterin diphosphate + 4-Aminobenzoate <=> Diphosphate + Dihydropteroate (R03067, EC 2.5.1.15). Catalysed by dihydropteroate synthase: folP.
Step 11: Dihydropteroate => Dihydrofolate. ATP + Dihydropteroate + L-Glutamate <=> ADP + Orthophosphate + Dihydrofolate (R02237, EC 6.3.2.12, 6.3.2.17). Catalysed by dihydrofolate synthase / folylpolyglutamate synthase: DN752_00895.
Step 12: Dihydrofolate <=> Tetrahydrofolate. Tetrahydrofolate + NAD+ <=> Dihydrofolate + NADH + H+ (R00936, EC 1.5.1.3). Catalysed by dihydrofolate reductase: DN752_18225. Alternatively: Tetrahydrofolate + NADP+ <=> Dihydrofolate + NADPH + H+ (R00939, EC 1.5.1.3). Catalysed by dihydrofolate reductase: DN752_18225.

Pyrimidine ribonucleotide biosynthesis, UMP => UDP/UTP,CDP/CTP (module M00052, complete in this genome)
Step 1: UMP <=> UDP. ATP + UMP <=> ADP + UDP (R00158, EC 2.7.4.22). Catalysed by uridylate kinase: DN752_07920.
Step 2: UDP <=> UTP. ATP + UDP <=> ADP + UTP (R00156, EC 2.7.4.6). Catalysed by nucleoside-diphosphate kinase: DN752_10635.
Step 3: UTP => CTP. ATP + UTP + Ammonia <=> ADP + Orthophosphate + CTP (R00571, EC 6.3.4.2). Catalysed by CTP synthase: DN752_17615. Alternatively: ATP + UTP + L-Glutamine + H2O <=> ADP + Orthophosphate + CTP + L-Glutamate (R00573, EC 6.3.4.2). Catalysed by CTP synthase: DN752_17615.
Step 4: CTP <=> CDP. ATP + CDP <=> ADP + CTP (R00570, EC 2.7.4.6). Catalysed by nucleoside-diphosphate kinase: DN752_10635.

Pantothenate biosynthesis, valine/L-aspartate => pantothenate (module M00119, complete in this genome)
Step 1: L-Valine <=> 3-Methyl-2-oxobutanoic acid. L-Valine + 2-Oxoglutarate <=> 3-Methyl-2-oxobutanoic acid + L-Glutamate (R01214, EC 2.6.1.42). Catalysed by branched-chain amino acid aminotransferase: DN752_06615, DN752_14045, DN752_16655.
Step 2: 3-Methyl-2-oxobutanoic acid => 2-Dehydropantoate. 5,10-Methylenetetrahydrofolate + 3-Methyl-2-oxobutanoic acid + H2O <=> Tetrahydrofolate + 2-Dehydropantoate (R01226, EC 2.1.2.11). Catalysed by 3-methyl-2-oxobutanoate hydroxymethyltransferase: panB (DN752_15180).
Step 3: 2-Dehydropantoate => (R)-Pantoate. (R)-Pantoate + NADP+ <=> 2-Dehydropantoate + NADPH + H+ (R02472, EC 1.1.1.169). Catalysed by 2-dehydropantoate 2-reductase: DN752_13940.
Step 4: New starting compound: L-Aspartate => beta-Alanine. L-Aspartate <=> beta-Alanine + CO2 (R00489, EC 4.1.1.11). Catalysed by aspartate 1-decarboxylase: DN752_13595; tyrosine decarboxylase / aspartate 1-decarboxylase: DN752_12380.
Step 5: (R)-Pantoate + beta-Alanine => Pantothenate. ATP + (R)-Pantoate + beta-Alanine <=> AMP + Diphosphate + Pantothenate (R02473, EC 6.3.2.1). Catalysed by pantoate--beta-alanine ligase: DN752_13590.

Coenzyme A biosynthesis, pantothenate => CoA (module M00120, complete in this genome)
Step 1: Pantothenate => D-4'-Phosphopantothenate. ATP + Pantothenate <=> ADP + D-4'-Phosphopantothenate (R03018, EC 2.7.1.33). Catalysed by type III pantothenate kinase: DN752_10500, DN752_12545.
Step 2: D-4'-Phosphopantothenate => (R)-4'-Phosphopantothenoyl-L-cysteine. CTP + D-4'-Phosphopantothenate + L-Cysteine <=> CMP + Diphosphate + (R)-4'-Phosphopantothenoyl-L-cysteine (R04231, EC 6.3.2.5). Catalysed by phosphopantothenoylcysteine decarboxylase / phosphopantothenate---cysteine ligase: coaBC (DN752_15990).
Step 3: (R)-4'-Phosphopantothenoyl-L-cysteine => Pantetheine 4'-phosphate. (R)-4'-Phosphopantothenoyl-L-cysteine <=> Pantetheine 4'-phosphate + CO2 (R03269, EC 4.1.1.36). Catalysed by phosphopantothenoylcysteine decarboxylase / phosphopantothenate---cysteine ligase: coaBC.
Step 4: Pantetheine 4'-phosphate => Dephospho-CoA. ATP + Pantetheine 4'-phosphate <=> Diphosphate + Dephospho-CoA (R03035, EC 2.7.7.3). Catalysed by pantetheine-phosphate adenylyltransferase: DN752_16725.
Step 5: Dephospho-CoA => CoA. ATP + Dephospho-CoA <=> ADP + CoA (R00130, EC 2.7.1.24). Catalysed by dephospho-CoA kinase: DN752_14785.

Biotin biosynthesis, pimeloyl-ACP/CoA => biotin (module M00123, complete in this genome)
Step 1: Pimeloyl-[acyl-carrier protein] => 8-Amino-7-oxononanoate. Pimeloyl-[acyl-carrier protein] + L-Alanine <=> 8-Amino-7-oxononanoate + Acyl-carrier protein + CO2 (R10124, EC 2.3.1.47). Catalysed by 8-amino-7-oxononanoate synthase: DN752_07025, DN752_11500.
Step 2: New starting compound: Pimeloyl-CoA => 8-Amino-7-oxononanoate. Pimeloyl-CoA + L-Alanine <=> 8-Amino-7-oxononanoate + CoA + CO2 (R03210, EC 2.3.1.47). Catalysed by 8-amino-7-oxononanoate synthase: DN752_07025, DN752_11500.
Step 3: 8-Amino-7-oxononanoate => 7,8-Diaminononanoate. S-Adenosyl-L-methionine + 8-Amino-7-oxononanoate <=> S-Adenosyl-4-methylthio-2-oxobutanoate + 7,8-Diaminononanoate (R03231, EC 2.6.1.62). Catalysed by adenosylmethionine---8-amino-7-oxononanoate aminotransferase: DN752_20295.
Step 4: 7,8-Diaminononanoate => Dethiobiotin. ATP + 7,8-Diaminononanoate + CO2 <=> ADP + Orthophosphate + Dethiobiotin (R03182, EC 6.3.3.3). Catalysed by dethiobiotin synthetase: bioD (DN752_07030).
Step 5: Dethiobiotin => Biotin. Dethiobiotin + Sulfur donor + 2 S-Adenosyl-L-methionine + 2 e- + 2 H+ <=> Biotin + 2 L-Methionine + 2 5'-Deoxyadenosine (R01078, EC 2.8.1.6). Catalysed by biotin synthase: bioB (DN752_18850).

Adenine ribonucleotide biosynthesis, IMP => ADP,ATP (module M00049, complete in this genome)
Step 1: IMP => N6-(1,2-Dicarboxyethyl)-AMP. GTP + IMP + L-Aspartate <=> GDP + Orthophosphate + N6-(1,2-Dicarboxyethyl)-AMP (R01135, EC 6.3.4.4). Catalysed by adenylosuccinate synthase: DN752_06275.
Step 2: N6-(1,2-Dicarboxyethyl)-AMP => AMP. N6-(1,2-Dicarboxyethyl)-AMP <=> Fumarate + AMP (R01083, EC 4.3.2.2). Catalysed by adenylosuccinate lyase: DN752_08355.
Step 3: AMP => ADP. ATP + AMP <=> 2 ADP (R00127, EC 2.7.4.3). Catalysed by adenylate kinase: DN752_09320.
Step 4: ADP => ATP. ATP + NDP <=> ADP + Nucleoside triphosphate (R00331, EC 2.7.4.6). Catalysed by nucleoside-diphosphate kinase: DN752_10635.

Lipoic acid biosynthesis, plants and bacteria, octanoyl-ACP => dihydrolipoyl-E2/H (module M00881, complete in this genome)
Step 1: Octanoyl-[acp] => [Lipoyl-carrier protein E2]-N6-octanoyl-L-lysine. Octanoyl-[acp] + Lipoyl-carrier protein E2 <=> [Lipoyl-carrier protein E2]-N6-octanoyl-L-lysine + Acyl-carrier protein (R12427, EC 2.3.1.181). Catalysed by lipoyl(octanoyl) transferase: DN752_09690.
Step 2: [Lipoyl-carrier protein E2]-N6-octanoyl-L-lysine => Enzyme N6-(dihydrolipoyl)lysine. [Lipoyl-carrier protein E2]-N6-octanoyl-L-lysine + [Fe-S] cluster scaffold protein carrying a [4Fe-4S]2+ cluster + 2 S-Adenosyl-L-methionine + 2 Reduced [2Fe-2S] ferredoxin + 8 H+ <=> Enzyme N6-(dihydrolipoyl)lysine + [Fe-S] cluster scaffold protein + 2 Hydrogen sulfide + 4 Fe2+ + 2 L-Methionine + 2 5'-Deoxyadenosine + 2 Oxidized [2Fe-2S] ferredoxin (R12423, EC 2.8.1.8). Catalysed by lipoyl synthase: lipA (DN752_09385).
Step 3: From the substrate of step 1: Octanoyl-[acp] => [Glycine cleavage system H]-N6-octanoyl-L-lysine. Octanoyl-[acp] + Glycine cleavage system H <=> [Glycine cleavage system H]-N6-octanoyl-L-lysine + Acyl-carrier protein (R12428, EC 2.3.1.181). Catalysed by lipoyl(octanoyl) transferase: DN752_09690.
Step 4: [Glycine cleavage system H]-N6-octanoyl-L-lysine => Dihydrolipoylprotein. [Glycine cleavage system H]-N6-octanoyl-L-lysine + [Fe-S] cluster scaffold protein carrying a [4Fe-4S]2+ cluster + 2 S-Adenosyl-L-methionine + 2 Reduced [2Fe-2S] ferredoxin + 8 H+ <=> Dihydrolipoylprotein + [Fe-S] cluster scaffold protein + 2 Hydrogen sulfide + 4 Fe2+ + 2 L-Methionine + 2 5'-Deoxyadenosine + 2 Oxidized [2Fe-2S] ferredoxin (R12424, EC 2.8.1.8). Catalysed by lipoyl synthase: lipA.

Riboflavin biosynthesis, plants and bacteria, GTP => riboflavin/FMN/FAD (module M00125, partly present)
Step 1: GTP => 2,5-Diamino-6-(5-phospho-D-ribosylamino)pyrimidin-4(3H)-one. GTP + 4 H2O <=> Formate + 2,5-Diamino-6-(5-phospho-D-ribosylamino)pyrimidin-4(3H)-one + 2 Orthophosphate (R00425, EC 3.5.4.25). Catalysed by 3,4-dihydroxy 2-butanone 4-phosphate synthase / GTP cyclohydrolase II: DN752_01025.
Step 2: 2,5-Diamino-6-(5-phospho-D-ribosylamino)pyrimidin-4(3H)-one => 5-Amino-6-(5'-phosphoribosylamino)uracil. 2,5-Diamino-6-(5-phospho-D-ribosylamino)pyrimidin-4(3H)-one + H2O <=> 5-Amino-6-(5'-phosphoribosylamino)uracil + Ammonia (R03459, EC 3.5.4.26). Catalysed by diaminohydroxyphosphoribosylaminopyrimidine deaminase / 5-amino-6-(5-phosphoribosylamino)uracil reductase: ribD (DN752_11210).
Step 3: 5-Amino-6-(5'-phosphoribosylamino)uracil => 5-Amino-6-(5'-phospho-D-ribitylamino)uracil. 5-Amino-6-(5'-phospho-D-ribitylamino)uracil + NADP+ <=> 5-Amino-6-(5'-phosphoribosylamino)uracil + NADPH + H+ (R03458, EC 1.1.1.193). Catalysed by diaminohydroxyphosphoribosylaminopyrimidine deaminase / 5-amino-6-(5-phosphoribosylamino)uracil reductase: ribD.
Step 4: 5-Amino-6-(5'-phospho-D-ribitylamino)uracil => 5-Amino-6-(1-D-ribitylamino)uracil. Reaction R07280. No gene is listed for this step.
Step 5: New starting compound: D-Ribulose 5-phosphate => L-3,4-Dihydroxybutan-2-one 4-phosphate. D-Ribulose 5-phosphate <=> L-3,4-Dihydroxybutan-2-one 4-phosphate + Formate (R07281, EC 4.1.99.12). Catalysed by 3,4-dihydroxy 2-butanone 4-phosphate synthase / GTP cyclohydrolase II: DN752_01025.
Step 6: 5-Amino-6-(1-D-ribitylamino)uracil + L-3,4-Dihydroxybutan-2-one 4-phosphate => 6,7-Dimethyl-8-(D-ribityl)lumazine. 5-Amino-6-(1-D-ribitylamino)uracil + L-3,4-Dihydroxybutan-2-one 4-phosphate <=> 6,7-Dimethyl-8-(D-ribityl)lumazine + 2 H2O + Orthophosphate (R04457, EC 2.5.1.78). Catalysed by 6,7-dimethyl-8-ribityllumazine synthase: DN752_12720.
Step 7: 6,7-Dimethyl-8-(D-ribityl)lumazine => Riboflavin. 2 6,7-Dimethyl-8-(D-ribityl)lumazine <=> Riboflavin + 5-Amino-6-(1-D-ribitylamino)uracil (R00066, EC 2.5.1.9). Catalysed by riboflavin synthase: DN752_01960.
Step 8: Riboflavin => FMN. ATP + Riboflavin <=> ADP + FMN (R00549, EC 2.7.1.26). Catalysed by riboflavin kinase / FMN adenylyltransferase: DN752_01775.
Step 9: FMN => FAD. ATP + FMN <=> Diphosphate + FAD (R00161, EC 2.7.7.2). Catalysed by riboflavin kinase / FMN adenylyltransferase: DN752_01775.

Menaquinone biosynthesis, chorismate (+ polyprenyl-PP) => menaquinol (module M00116, partly present)
Step 1: Chorismate <=> Isochorismate. Reaction R01717. No gene is listed for this step.
Step 2: Isochorismate => 2-Succinyl-5-enolpyruvyl-6-hydroxy-3-cyclohexene-1-carboxylate. Isochorismate + 2-Oxoglutarate <=> 2-Succinyl-5-enolpyruvyl-6-hydroxy-3-cyclohexene-1-carboxylate + CO2 (R08165, EC 2.2.1.9). Catalysed by 2-succinyl-5-enolpyruvyl-6-hydroxy-3-cyclohexene-1-carboxylate synthase: menD (DN752_05685), DN752_17330.
Step 3: 2-Succinyl-5-enolpyruvyl-6-hydroxy-3-cyclohexene-1-carboxylate => (1R,6R)-6-Hydroxy-2-succinylcyclohexa-2,4-diene-1-carboxylate. Reaction R08166. No gene is listed for this step.
Step 4: (1R,6R)-6-Hydroxy-2-succinylcyclohexa-2,4-diene-1-carboxylate => 2-Succinylbenzoate. 2-Succinylbenzoate + H2O <=> (1R,6R)-6-Hydroxy-2-succinylcyclohexa-2,4-diene-1-carboxylate (R04031, EC 4.2.1.113). Catalysed by o-succinylbenzoate synthase: DN752_02010.
Step 5: 2-Succinylbenzoate => 2-Succinylbenzoyl-CoA. ATP + 2-Succinylbenzoate + CoA <=> AMP + Diphosphate + 2-Succinylbenzoyl-CoA (R04030, EC 6.2.1.26). Catalysed by o-succinylbenzoate---CoA ligase: DN752_17305.
Step 6: 2-Succinylbenzoyl-CoA => 1,4-Dihydroxy-2-naphthoyl-CoA. 2-Succinylbenzoyl-CoA <=> 1,4-Dihydroxy-2-naphthoyl-CoA + H2O (R07263, EC 4.1.3.36). Catalysed by naphthoate synthase: DN752_17310.
Step 7: 1,4-Dihydroxy-2-naphthoyl-CoA => 1,4-Dihydroxy-2-naphthoate. 1,4-Dihydroxy-2-naphthoyl-CoA + H2O <=> 1,4-Dihydroxy-2-naphthoate + CoA (R07262, EC 3.1.2.28). Catalysed by 1,4-dihydroxy-2-naphthoyl-CoA hydrolase: DN752_17340.
Step 8: 1,4-Dihydroxy-2-naphthoate + all-trans-Polyprenyl diphosphate => Demethylmenaquinol. all-trans-Polyprenyl diphosphate + 1,4-Dihydroxy-2-naphthoate <=> Demethylmenaquinol + Diphosphate + CO2 (R10757, EC 2.5.1.74). Catalysed by 1,4-dihydroxy-2-naphthoate polyprenyltransferase: DN752_18315.
Step 9: Demethylmenaquinol => Menaquinol. Demethylmenaquinol + S-Adenosyl-L-methionine <=> Menaquinol + S-Adenosyl-L-homocysteine (R09736, EC 2.1.1.163). Catalysed by demethylmenaquinone methyltransferase / 2-methoxy-6-polyprenyl-1,4-benzoquinol methylase: DN752_15105.

Cobalamin biosynthesis, cobyrinate a,c-diamide => cobalamin (module M00122, partly present)
Step 1: Cob(II)yrinate a,c diamide => Adenosyl cobyrinate a,c diamide. 2 ATP + 2 Cob(II)yrinate a,c diamide + [Reduced NADPH---hemoprotein reductase] <=> 2 Triphosphate + 2 Adenosyl cobyrinate a,c diamide + [Oxidized NADPH---hemoprotein reductase] (R12184, EC 2.5.1.17). Catalysed by cob(I)alamin adenosyltransferase: DN752_16660.
Step 2: Adenosyl cobyrinate a,c diamide => Adenosyl cobyrinate hexaamide. Reaction R05225. No gene is listed for this step.
Step 3: Adenosyl cobyrinate hexaamide => Adenosyl cobinamide. Reaction R07302. No gene is listed for this step.
Step 4: Adenosyl cobinamide => Adenosyl cobinamide phosphate. Adenosyl cobinamide + ATP <=> Adenosyl cobinamide phosphate + ADP (R05221, EC 2.7.1.156). Catalysed by adenosylcobinamide kinase / adenosylcobinamide-phosphate guanylyltransferase: DN752_02130. Alternatively: Adenosyl cobinamide + GTP <=> Adenosyl cobinamide phosphate + GDP (R06558, EC 2.7.1.156). Catalysed by adenosylcobinamide kinase / adenosylcobinamide-phosphate guanylyltransferase: DN752_02130.
Step 5: Adenosyl cobinamide phosphate => Adenosine-GDP-cobinamide. Adenosyl cobinamide phosphate + GTP <=> Adenosine-GDP-cobinamide + Diphosphate (R05222, EC 2.7.7.62). Catalysed by adenosylcobinamide kinase / adenosylcobinamide-phosphate guanylyltransferase: DN752_02130.
Step 6: New starting compound: Dimethylbenzimidazole => N1-(5-Phospho-alpha-D-ribosyl)-5,6-dimethylbenzimidazole. Nicotinate D-ribonucleotide + Dimethylbenzimidazole <=> Nicotinate + N1-(5-Phospho-alpha-D-ribosyl)-5,6-dimethylbenzimidazole + H+ (R04148, EC 2.4.2.21). Catalysed by nicotinate-nucleotide--dimethylbenzimidazole phosphoribosyltransferase: cobT (DN752_02140).
Step 7: N1-(5-Phospho-alpha-D-ribosyl)-5,6-dimethylbenzimidazole => alpha-Ribazole. N1-(5-Phospho-alpha-D-ribosyl)-5,6-dimethylbenzimidazole + H2O <=> alpha-Ribazole + Orthophosphate (R04594, EC 3.1.3.73). Catalysed by alpha-ribazole phosphatase: cobC (DN752_02150).
Step 8: Adenosine-GDP-cobinamide + alpha-Ribazole => Cobamide coenzyme. Cobamide coenzyme + GMP <=> Adenosine-GDP-cobinamide + alpha-Ribazole (R05223, EC 2.7.8.26). Catalysed by adenosylcobinamide-GDP ribazoletransferase: DN752_02145.

Siroheme biosynthesis, glutamyl-tRNA => siroheme (module M00846, partly present)
Step 1: L-Glutamyl-tRNA(Glu) => (S)-4-Amino-5-oxopentanoate. Reaction R04109 (DN752_07205, hemA), as in step 2 of module M00121.
Step 2: (S)-4-Amino-5-oxopentanoate => 5-Aminolevulinate. Reaction R02272 (hemL), as in step 3 of module M00121.
Step 3: 5-Aminolevulinate => Porphobilinogen. Reaction R00036 (DN752_09240), as in step 4 of module M00121.
Step 4: Porphobilinogen => Hydroxymethylbilane. Reaction R00084 (DN752_14695), as in step 5 of module M00121.
Step 5: Hydroxymethylbilane => Uroporphyrinogen III. Reaction R03165 (DN752_09480), as in step 6 of module M00121.
Step 6: Uroporphyrinogen III => Precorrin 2. 2 S-Adenosyl-L-methionine + Uroporphyrinogen III <=> 2 S-Adenosyl-L-homocysteine + Precorrin 2 (R03194, EC 2.1.1.107). Catalysed by uroporphyrin-III C-methyltransferase: cobA (DN752_10715), cobA (DN752_15490).
Step 7: Precorrin 2 => Sirohydrochlorin. Precorrin 2 + NAD+ <=> Sirohydrochlorin + NADH + H+ (R03947, EC 1.3.1.76). Catalysed by precorrin-2 dehydrogenase: DN752_10720.
